One subsystem of I46 (AGStecher/OMM12-Resource), a genome-scale metabolic model of [Clostridium] innocuum: 8 reactions and 3 genes.

- L-Malate <-> H2O + Fumarate in the cytosol. (S)-malate hydro-lyase (fumarate-forming) (EC 4.2.1.2), encoded by QQR26629_1 or QQR27207_1.
- Citrate <-> Isocitrate in the cytosol. citrate hydroxymutase (EC 4.2.1.3, 4.2.1.4), encoded by QQR25663_1.
- Isocitrate <-> H2O + cis-Aconitate in the cytosol. isocitrate hydro-lyase (cis-aconitate-forming) (EC 4.2.1.3, 4.2.1.4), encoded by QQR25663_1.
- Citrate <-> H2O + cis-Aconitate in the cytosol. citrate hydro-lyase (cis-aconitate-forming) (EC 4.2.1.3, 4.2.1.4), encoded by QQR25663_1.
- D-threo-Isocitric acid <-> H2O + cis-Aconitate in the cytosol. isocitrate hydro-lyase (cis-aconitate-forming) (EC 4.2.1.3, 4.2.1.4), encoded by QQR25663_1.
- D-erythro-Isocitric acid <-> H2O + cis-Aconitate in the cytosol. isocitrate hydro-lyase (cis-aconitate-forming) (EC 4.2.1.3, 4.2.1.4), encoded by QQR25663_1.
- Citrate <-> D-threo-Isocitric acid in the cytosol. citrate hydroxymutase (EC 4.2.1.3, 4.2.1.4), encoded by QQR25663_1.
- Citrate <-> D-erythro-Isocitric acid in the cytosol. citrate hydroxymutase (EC 4.2.1.3, 4.2.1.4), encoded by QQR25663_1.

Subsystem: TCA cycle VI (Helicobacter)